1383068.3 (emmamglass/Bacterial_Pathogens_GENRE_Database): Alanine, aspartate and glutamate metabolism
Organism: Campylobacter jejuni subsp. jejuni 00-2544
13 reactions and 15 genes.
The model file names no subsystems; reactions are grouped by the subsystem or pathway that their identifiers have in BiGG, VMH, KEGG or MetaCyc, so a group may be only a fragment of its pathway.
Gene identifiers with a prefix, such as cjn:ICDCCJ07001_1429, appear to be sequence matches in KEGG and can belong to other species.

1. (S)-1-Pyrroline-5-Carboxylate:Nadp+ Oxidoreductase, EC 1.5.1.12
   1-Pyrroline-5-carboxylate + 2 H2O + NADP <=> NADPH + L-Glutamate + H+  (cytosol)
   Genes: cjn:ICDCCJ07001_1429

2. Glucosamine--Fructose-6-Phosphate Aminotransferase (Isomerizing), EC 2.6.1.16
   D-fructose-6-phosphate + L-Glutamine <=> D-Glucosamine phosphate + L-Glutamate  (cytosol)
   Genes: plz:S4054249_18540 or cje:Cj1366c

3. 1-Pyrroline-5-Carboxylate Dehydrogenase, EC 1.5.1.12
   2 H2O + NAD + 1-Pyrroline-5-carboxylate <=> NADH + L-Glutamate + H+  (cytosol)
   Genes: cjn:ICDCCJ07001_1429

4. GOGAT, EC 1.4.1.13
   NADP + 2 L-Glutamate <=> NADPH + 2-Oxoglutarate + L-Glutamine + H+  (cytosol)
   Genes: cje:Cj0009 or cje:Cj0007

5. Glutamate Dehydrogenase 2, EC 1.4.1.3, 1.4.1.4
   H2O + NADP + L-Glutamate <=> NADPH + NH3 + 2-Oxoglutarate + H+  (cytosol)
   Genes: cje:Cj0009 or cje:Cj0007

6. 2-oxoglutarate-glutamate aminotransferase, EC 2.6.1.1
   2-Oxoglutarate + L-Aspartate <=> L-Glutamate + Oxaloacetate  (cytosol)
   Genes: cje:Cj0762c

7. Glutamate-Ammonia Ligase, EC 6.3.1.2
   ATP + NH3 + L-Glutamate => ADP + Phosphate + L-Glutamine + H+  (cytosol)
   Genes: cje:Cj0699c

8. GLUN, EC 3.5.1.2, 3.5.1.38, 6.3.5.4
   H2O + L-Glutamine => NH3 + L-Glutamate  (cytosol)
   Genes: haxi:HAALTHF_04080n or cjej:N564_00263 or cje:Cj1494c

9. L-aspartate:L-glutamine amido-ligase (AMP-forming), EC 6.3.5.4
   H2O + ATP + L-Aspartate + L-Glutamine => PPi + AMP + L-Glutamate + 2 H+ + L-Asparagine  (cytosol)

10. L-Aspartate ammonia-lyase, EC 3.5.1.38, 4.3.1.1
   L-Aspartate <=> NH3 + Fumarate  (cytosol)
   Genes: caby:Cabys_2095 or cje:Cj0087

11. 2-(Nomega-L-arginino)succinate arginine-lyase (fumarate-forming), EC 4.3.2.1
   L-Argininosuccinate <=> L-Arginine + Fumarate  (cytosol)
   Genes: cjp:A911_04500

12. ARGSS, EC 6.3.4.5
   Citrulline + ATP + L-Aspartate => PPi + AMP + 2 H+ + L-Argininosuccinate  (cytosol)
   Genes: cjej:N564_00650

13. Aspartate Racemase, EC 5.1.1.13
   L-Aspartate <=> D-Aspartate  (cytosol)
   Genes: cjb:BN148_0085c

Genes: cjp:A911_04500, plz:S4054249_18540, cje:Cj1366c, cjn:ICDCCJ07001_1429, cje:Cj0009, cje:Cj0007, caby:Cabys_2095, cje:Cj0087, haxi:HAALTHF_04080n, cjej:N564_00263, cje:Cj1494c, cjej:N564_00650, cje:Cj0762c, cjb:BN148_0085c, cje:Cj0699c